One subsystem of Automatically generated from KEGG database (SysBioChalmers/RAVEN), a genome-scale metabolic model of an organism or community that the file does not name: 32 reactions.

1. beta-carotene:oxygen 15,15'-oxidoreductase (bond-cleaving), EC 1.13.11.63
   O2 + beta-Carotene <=> 2 Retinal

2. retinal:NAD+ oxidoreductase, EC 1.2.1.36
   H2O + NAD + Retinal <=> NADH + H+ + Tretin M

3. retinal:oxygen oxidoreductase, EC 1.2.3.1
   H2O + O2 + Retinal <=> H2O2 + Tretin M

4. rxn02078, EC 2.4.1.17
   UDPglucuronate + Tretin M => UDP + Retinoyl glucuronide

5. rxn11900, EC 1.14.14.1, 1.14.14.-
   O2 + Tretin M + Reduced flavoprotein => H2O + Oxidized flavoprotein + all-trans-18-Hydroxyretinoic acid

6. rxn11902, EC 1.14.14.1, 1.14.14.-
   O2 + Tretin M + Reduced flavoprotein <=> H2O + Oxidized flavoprotein + all-trans-4-Hydroxyretinoic acid

7. rxn11901, EC 1.14.14.1, 1.14.14.-
   NADPH + O2 + H+ + Tretin M => H2O + NADP + all-trans-5,6-Epoxyretinoic acid

8. retinol:NAD+ oxidoreductase, EC 1.1.1.1, 1.1.1.105
   NAD + Retinol <=> NADH + H+ + Retinal

9. retinol: NADP+ oxidoreductase, EC 1.1.1.300, 1.1.1.-
   NADP + Retinol <=> NADPH + H+ + Retinal

10. 9-cis-retinol:NAD+ oxidoreductase, EC 1.1.1.315
   NAD + 9-cis-Retinol <=> NADH + H+ + 9-cis-Retinal

11. rxn11894, EC 1.1.1.-
   NADP + 9-cis-Retinol <=> NADPH + H+ + 9-cis-Retinal

12. retinal:oxygen oxidoreductase, EC 1.2.3.1
   H2O + O2 + 9-cis-Retinal <=> H2O2 + 9-cis-Retinoic acid

13. retinal:NAD+ oxidoreductase, EC 1.2.1.36
   H2O + NAD + 9-cis-Retinal <=> NADH + H+ + 9-cis-Retinoic acid

14. acyl-CoA:retinol O-acyltransferase, EC 2.3.1.76
   Acyl-CoA + Retinol <=> CoA + Retinyl ester

15. phosphatidylcholine:retinol O-acyltransferase, EC 2.3.1.135
   Lecithin + Retinol <=> Retinyl ester + 3-Lysolecithin

16. all-trans-retinyl ester acylhydrolase, 11-cis-retinol forming, EC 3.1.1.64
   H2O + Retinyl ester <=> Fatty acid + 11-cis-Retinol

17. 11-cis-retinol:NAD+ oxidoreductase, EC 1.1.1.315, 1.1.1.-
   NAD + 11-cis-Retinol <=> NADH + H+ + 11-cis-Retinal

18. 11-cis-retinol: NADP+ oxidoreductase, EC 1.1.1.-
   NADP + 11-cis-Retinol <=> NADPH + H+ + 11-cis-Retinal

19. rxn06275
   11-cis-Retinal => Rhodopsin
   Note: Incomplete reaction

20. rxn11969
   hn + Rhodopsin => Bathorhodopsin

21. rxn03415
   Bathorhodopsin => Lumirhodopsin
   Note: Spontaneous reaction

22. rxn04144
   Lumirhodopsin => Metarhodopsin
   Note: Spontaneous reaction

23. rxn01533
   Metarhodopsin => Retinal
   Note: Incomplete reaction

24. rxn02714
   11-cis-Retinal => Iodopsin
   Note: Incomplete reaction

25. R02128
   hn + Iodopsin => Retinal
   Note: Incomplete reaction

26. palmitoyl-CoA:retinol O-acyltransferase, EC 2.3.1.76
   Palmitoyl-CoA + 11-cis-Retinol <=> CoA + 11-cis-Retinyl palmitate

27. 11-cis-retinyl-palmitate acylhydrolase, EC 3.1.1.63
   H2O + 11-cis-Retinyl palmitate => Palmitate + 11-cis-Retinol

28. retinyl-palmitate palmitohydrolase, EC 3.1.1.-
   H2O + Retinol palmitate <=> Palmitate + Retinol

29. palmitoyl-CoA:retinol O-acyltransferase, EC 2.3.1.76
   Palmitoyl-CoA + Retinol <=> CoA + Retinol palmitate

30. all-trans-13,14-dihydroretinol:acceptor 13,14-oxidoreductas, EC 1.3.99.23
   AH2 + Retinol => A + 13,14-Dihydroretinol

31. all-trans-retinol,reduced adrenodoxin:oxygen 3,4-oxidoreductase, EC 1.14.19.53
   O2 + 2 H+ + Retinol + 2 Reduced adrenodoxin => 2 H2O + 2 Oxidized adrenodoxin + C21797

32. phosphatidylcholine:retinol O-acyltransferase, EC 2.3.1.135
   11-cis-Retinol + Palmitoylphosphatidylcholine <=> 11-cis-Retinyl palmitate + 3-Lysolecithin

Subsystem: Retinol metabolism